A KEGG organism pathway
Organism: Methylobacterium brachiatum (Prokaryotes > Bacteria > Alphaproteobacteria > Methylobacterium)
Derived from the reference map by orthology, which does not show that the pathway is active here.
Only part of this genome's gene assignments is listed here.

[Reactions]
Uroporphyrinogen III => Precorrin 2. 2 S-Adenosyl-L-methionine + Uroporphyrinogen III <=> 2 S-Adenosyl-L-homocysteine + Precorrin 2 (R03194, EC 2.1.1.107). Catalysed by uroporphyrin-III C-methyltransferase / precorrin-2 dehydrogenase / sirohydrochlorin ferrochelatase: cobA (EBB05_03275).
Precorrin 2 => Sirohydrochlorin. Precorrin 2 + NAD+ <=> Sirohydrochlorin + NADH + H+ (R03947, EC 1.3.1.76). Catalysed by uroporphyrin-III C-methyltransferase / precorrin-2 dehydrogenase / sirohydrochlorin ferrochelatase: cobA.
Cobalt-factor III => Cobalt-precorrin 4. S-Adenosyl-L-methionine + Cobalt-factor III + Reduced acceptor <=> S-Adenosyl-L-homocysteine + Cobalt-precorrin 4 + Acceptor (R11580, EC 2.1.1.272). Catalysed by precorrin-3B C17-methyltransferase / cobalt-factor III methyltransferase: cobJ (EBB05_28175).
Cobalt-precorrin 4 => Cobalt-precorrin 5A. Cobalt-precorrin 4 + S-Adenosyl-L-methionine <=> Cobalt-precorrin 5A + S-Adenosyl-L-homocysteine (R05810, EC 2.1.1.271). Catalysed by precorrin-4/cobalt-precorrin-4 C11-methyltransferase: cobM (EBB05_28155).
Cobalt-dihydro-precorrin 6 => Cobalt-precorrin 7. Cobalt-dihydro-precorrin 6 + S-Adenosyl-L-methionine <=> Cobalt-precorrin 7 + S-Adenosyl-L-homocysteine + CO2 (R07774, EC 2.1.1.196). Catalysed by precorrin-6B C5,15-methyltransferase / cobalt-precorrin-6B C5,C15-methyltransferase: cbiE (EBB05_28165).
Cobalt-precorrin 7 => Cobalt-precorrin 8. Cobalt-precorrin 7 + S-Adenosyl-L-methionine <=> Cobalt-precorrin 8 + S-Adenosyl-L-homocysteine (R07775, EC 2.1.1.289). Catalysed by precorrin-6B C5,15-methyltransferase / cobalt-precorrin-6B C5,C15-methyltransferase: cbiE.
Precorrin 3B => Precorrin 4. S-Adenosyl-L-methionine + Precorrin 3B <=> S-Adenosyl-L-homocysteine + Precorrin 4 (R05180, EC 2.1.1.131). Catalysed by precorrin-3B C17-methyltransferase / cobalt-factor III methyltransferase: cobJ.
Precorrin 4 => Precorrin 5. S-Adenosyl-L-methionine + Precorrin 4 <=> S-Adenosyl-L-homocysteine + Precorrin 5 (R05181, EC 2.1.1.133). Catalysed by precorrin-4/cobalt-precorrin-4 C11-methyltransferase: cobM.
Precorrin 6Y => Precorrin 8X. 2 S-Adenosyl-L-methionine + Precorrin 6Y <=> 2 S-Adenosyl-L-homocysteine + Precorrin 8X + CO2 (R05149, EC 2.1.1.132). Catalysed by precorrin-6B C5,15-methyltransferase / cobalt-precorrin-6B C5,C15-methyltransferase: cbiE.
Hydrogenobyrinate a,c diamide => Cob(II)yrinate a,c diamide. Hydrogenobyrinate a,c diamide + Cobalt ion + ATP + H2O <=> Cob(II)yrinate a,c diamide + Orthophosphate + ADP + H+ (R05227, EC 6.6.1.2). Catalysed by cobaltochelatase CobT: cobT (EBB05_24490).
5-Aminolevulinate => Porphobilinogen. 2 5-Aminolevulinate <=> Porphobilinogen + 2 H2O (R00036, EC 4.2.1.24). Catalysed by porphobilinogen synthase: hemB (EBB05_16455).
Coproporphyrinogen III => Protoporphyrinogen IX. Coproporphyrinogen III + 2 S-Adenosyl-L-methionine <=> Protoporphyrinogen IX + 2 CO2 + 2 L-Methionine + 2 5'-Deoxyadenosine (R06895, EC 1.3.98.3). Catalysed by oxygen-independent coproporphyrinogen III oxidase: hemN (EBB05_12740).
Malonyl-[acp] methyl ester => 3-Ketoglutaryl-[acp] methyl ester. Malonyl-[acp] methyl ester + Malonyl-[acyl-carrier protein] <=> 3-Ketoglutaryl-[acp] methyl ester + CO2 + Acyl-carrier protein (R10115, EC 2.3.1.179). Catalysed by 3-oxoacyl-[acyl-carrier-protein] synthase II: fabF (EBB05_03640).
Enoylglutaryl-[acp] methyl ester => Glutaryl-[acp] methyl ester. Enoylglutaryl-[acp] methyl ester + NADPH + H+ <=> Glutaryl-[acp] methyl ester + NADP+ (R10118, EC 1.3.1.10). Catalysed by enoyl-[acyl-carrier protein] reductase I: fabI (EBB05_01550), fabI (EBB05_12715), fabI (EBB05_17050).
Glutaryl-[acp] methyl ester => 3-Ketopimeloyl-[acp] methyl ester. Glutaryl-[acp] methyl ester + Malonyl-[acyl-carrier protein] <=> 3-Ketopimeloyl-[acp] methyl ester + CO2 + Acyl-carrier protein (R10119, EC 2.3.1.179). Catalysed by 3-oxoacyl-[acyl-carrier-protein] synthase II: fabF.
Enoylpimeloyl-[acp] methyl ester => Pimeloyl-[acyl-carrier protein] methyl ester. Enoylpimeloyl-[acp] methyl ester + NADPH + H+ <=> Pimeloyl-[acyl-carrier protein] methyl ester + NADP+ (R10122, EC 1.3.1.10). Catalysed by enoyl-[acyl-carrier protein] reductase I: fabI.
GTP => 2,5-Diamino-6-(5-phospho-D-ribosylamino)pyrimidin-4(3H)-one. GTP + 4 H2O <=> Formate + 2,5-Diamino-6-(5-phospho-D-ribosylamino)pyrimidin-4(3H)-one + 2 Orthophosphate (R00425, EC 3.5.4.25). Catalysed by 3,4-dihydroxy 2-butanone 4-phosphate synthase / GTP cyclohydrolase II: ribB (EBB05_14315).
D-Ribulose 5-phosphate => L-3,4-Dihydroxybutan-2-one 4-phosphate. D-Ribulose 5-phosphate <=> L-3,4-Dihydroxybutan-2-one 4-phosphate + Formate (R07281, EC 4.1.99.12). Catalysed by 3,4-dihydroxy 2-butanone 4-phosphate synthase / GTP cyclohydrolase II: ribB.
5-Amino-6-(1-D-ribitylamino)uracil + L-3,4-Dihydroxybutan-2-one 4-phosphate => 6,7-Dimethyl-8-(D-ribityl)lumazine. 5-Amino-6-(1-D-ribitylamino)uracil + L-3,4-Dihydroxybutan-2-one 4-phosphate <=> 6,7-Dimethyl-8-(D-ribityl)lumazine + 2 H2O + Orthophosphate (R04457, EC 2.5.1.78). Catalysed by 6,7-dimethyl-8-ribityllumazine synthase: ribH (EBB05_22990).
Thiamin monophosphate => Thiamin diphosphate. ATP + Thiamin monophosphate <=> ADP + Thiamin diphosphate (R00617, EC 2.7.4.16). Catalysed by thiamine-monophosphate kinase: thiL (EBB05_23000).
2-Polyprenyl-6-hydroxyphenol => 2-Polyprenyl-6-methoxyphenol. 2-Polyprenyl-6-hydroxyphenol + S-Adenosyl-L-methionine <=> 2-Polyprenyl-6-methoxyphenol + S-Adenosyl-L-homocysteine (R08769, EC 2.1.1.222). Catalysed by 2-polyprenyl-6-hydroxyphenyl methylase / 3-demethylubiquinone-9 3-methyltransferase: ubiG (EBB05_00725).
3-Demethylubiquinol => Ubiquinol. S-Adenosyl-L-methionine + 3-Demethylubiquinol <=> S-Adenosyl-L-homocysteine + Ubiquinol (R12657, EC 2.1.1.64). Catalysed by 2-polyprenyl-6-hydroxyphenyl methylase / 3-demethylubiquinone-9 3-methyltransferase: ubiG.
Cob(II)yrinate a,c diamide => Adenosyl cobyrinate a,c diamide. 2 ATP + 2 Cob(II)yrinate a,c diamide + [Reduced NADPH---hemoprotein reductase] <=> 2 Triphosphate + 2 Adenosyl cobyrinate a,c diamide + [Oxidized NADPH---hemoprotein reductase] (R12184, EC 2.5.1.17). Catalysed by cob(I)alamin adenosyltransferase: cobO (EBB05_06600).
Glycine => Iminoglycine. Glycine + Oxygen <=> Iminoglycine + Hydrogen peroxide (R07463, EC 1.4.3.19). Catalysed by glycine oxidase: thiO (EBB05_11750).
Glycine => 5-Aminolevulinate. Succinyl-CoA + Glycine <=> 5-Aminolevulinate + CoA + CO2 (R00830, EC 2.3.1.37). Catalysed by 5-aminolevulinate synthase: hemA (EBB05_03960), hemA (EBB05_17840).
Sirohydrochlorin => Siroheme. Siroheme + 2 H+ <=> Fe2+ + Sirohydrochlorin (R02864, EC 4.99.1.4). Catalysed by uroporphyrin-III C-methyltransferase / precorrin-2 dehydrogenase / sirohydrochlorin ferrochelatase: cobA.
7,8-Dihydroneopterin => 6-(Hydroxymethyl)-7,8-dihydropterin. 7,8-Dihydroneopterin <=> Glycolaldehyde + 6-(Hydroxymethyl)-7,8-dihydropterin (R03504, EC 4.1.2.25). Catalysed by 7,8-dihydroneopterin aldolase/epimerase/oxygenase: folB (EBB05_12115).
6-(Hydroxymethyl)-7,8-dihydropterin => Dihydropteroate. 6-(Hydroxymethyl)-7,8-dihydropterin + 4-Aminobenzoate <=> Dihydropteroate + H2O (R03066, EC 2.5.1.15). Catalysed by dihydropteroate synthase: folP (EBB05_12110).
6-Hydroxymethyl-7,8-dihydropterin diphosphate => Dihydropteroate. 6-Hydroxymethyl-7,8-dihydropterin diphosphate + 4-Aminobenzoate <=> Diphosphate + Dihydropteroate (R03067, EC 2.5.1.15). Catalysed by dihydropteroate synthase: folP.
O-Phospho-4-hydroxy-L-threonine => 2-Amino-3-oxo-4-phosphonooxybutyrate. O-Phospho-4-hydroxy-L-threonine + NAD+ <=> 2-Amino-3-oxo-4-phosphonooxybutyrate + NADH + H+ (R05681, EC 1.1.1.262). Catalysed by 4-hydroxythreonine-4-phosphate dehydrogenase: pdxA (EBB05_11870).
2-Amino-3-oxo-4-phosphonooxybutyrate => 3-Amino-2-oxopropyl phosphate. 2-Amino-3-oxo-4-phosphonooxybutyrate <=> 3-Amino-2-oxopropyl phosphate + CO2 (R07406, EC 1.1.1.262). Catalysed by 4-hydroxythreonine-4-phosphate dehydrogenase: pdxA.
7,8-Diaminononanoate => Dethiobiotin. ATP + 7,8-Diaminononanoate + CO2 <=> ADP + Orthophosphate + Dethiobiotin (R03182, EC 6.3.3.3). Catalysed by dethiobiotin synthetase: bioD (EBB05_10880).
Dethiobiotin => Biotin. Dethiobiotin + Sulfur donor + 2 S-Adenosyl-L-methionine + 2 e- + 2 H+ <=> Biotin + 2 L-Methionine + 2 5'-Deoxyadenosine (R01078, EC 2.8.1.6). Catalysed by biotin synthase: bioB (EBB05_25490).
Iminoaspartate => Quinolinate. Quinolinate + 2 H2O + Orthophosphate <=> Iminoaspartate + Glycerone phosphate (R04292, EC 2.5.1.72). Catalysed by quinolinate synthase: nadA (EBB05_26440).
GTP => (8S)-3',8-Cyclo-7,8-dihydroguanosine 5'-triphosphate. GTP + S-Adenosyl-L-methionine + Reduced acceptor <=> (8S)-3',8-Cyclo-7,8-dihydroguanosine 5'-triphosphate + 5'-Deoxyadenosine + L-Methionine + Acceptor (R09394, EC 4.1.99.22). Catalysed by GTP 3',8-cyclase: moaA (EBB05_23455).
(8S)-3',8-Cyclo-7,8-dihydroguanosine 5'-triphosphate => Precursor Z. (8S)-3',8-Cyclo-7,8-dihydroguanosine 5'-triphosphate + H2O <=> Precursor Z + Diphosphate (R11372, EC 4.6.1.17). Catalysed by cyclic pyranopterin monophosphate synthase: moaC (EBB05_28295).
Molybdopterin => Adenylated molybdopterin. ATP + Molybdopterin <=> Diphosphate + Adenylated molybdopterin (R09726, EC 2.7.7.75). Catalysed by molybdopterin adenylyltransferase: moaB (EBB05_24605).
8-Amino-7-(carboxyamino)nonanoate => Dethiobiotin. 8-Amino-7-(carboxyamino)nonanoate + ATP <=> Dethiobiotin + ADP + Orthophosphate (R12934, EC 6.3.3.3). Catalysed by dethiobiotin synthetase: bioD.
Chorismate => 4-Amino-4-deoxychorismate. Chorismate + L-Glutamine <=> 4-Amino-4-deoxychorismate + L-Glutamate (R01716, EC 2.6.1.85). Catalysed by para-aminobenzoate synthetase component I: pabB (EBB05_06305).
7,8-Dihydroneopterin 3'-triphosphate => 6-Pyruvoyltetrahydropterin. 7,8-Dihydroneopterin 3'-triphosphate <=> 6-Pyruvoyltetrahydropterin + Triphosphate (R04286, EC 4.2.3.12). Catalysed by 6-pyruvoyltetrahydropterin/6-carboxytetrahydropterin synthase: queD (EBB05_05045).
Nicotinate => Nicotinate D-ribonucleotide. Nicotinate D-ribonucleotide + Diphosphate + ADP + Orthophosphate <=> Nicotinate + 5-Phospho-alpha-D-ribose 1-diphosphate + ATP + H2O + H+ (R01724, EC 6.3.4.21). Catalysed by nicotinate phosphoribosyltransferase: pncB (EBB05_09090).
Cob(I)alamin => Cobamide coenzyme. ATP + Cob(I)alamin <=> Triphosphate + Cobamide coenzyme (R01492, EC 2.5.1.17). Catalysed by cob(I)alamin adenosyltransferase: cobO.
Reduced FMN => Dimethylbenzimidazole. Reduced FMN + Oxygen <=> Dimethylbenzimidazole + D-Erythrose 4-phosphate + H2O (R09083, EC 1.13.11.79). Catalysed by 5,6-dimethylbenzimidazole synthase: bluB (EBB05_03445).

[Other genes on the map]
folK (EBB05_12120): 2-amino-4-hydroxy-6-hydroxymethyldihydropteridine diphosphokinase [K00950; EC 2.7.6.3]

Name of this pathway: Biosynthesis of cofactors - Methylobacterium brachiatum
KEGG pathway mbrc01240
Class: Pathway map
